Murein Recycling in an organism or community that the file does not name
Subsystem of SRR9275390.asm1 (Gibbons-Lab/2021_microbiome_course_data), a genome-scale metabolic model of an organism or community that the file does not name. It holds 22 reactions and 9 genes.
The model file names no subsystems; reactions are grouped by the subsystem or pathway that their identifiers have in BiGG, VMH, KEGG or MetaCyc, so a group may be only a fragment of its pathway.

1. D-alanine-D-alanine dipeptidase (ALAALAD), EC 3.4.13.22
   D-Alanyl-D-alanine + H2O → 2 D-Alanine  (cytosol)
   Genes: k141_17_96

2. L-alanyl-gamma-L-glutamate peptidase (LALGP), EC 3.4.13.18
   L-alanine-L-glutamate + H2O → L-Alanine + L-Glutamate  (cytosol)

3. Murein D,D-endopeptidase (murein3px4p) (periplasm) (MDDEP2pp)
   H2O + Two disacharide linked murein units, tripeptide crosslinked tetrapeptide (A2pm->D-ala) (middle of chain) → Two linked disacharide tetrapeptide and tripeptide murein units (uncrosslinked, middle of chain)  (periplasm)

4. Murein lytic transglycosylase (murein4p3p) (periplasm) (MLTGY2pp)
   Two linked disacharide tetrapeptide and tripeptide murein units (uncrosslinked, middle of chain) → N-Acetyl-D-glucosamine(anhydrous)N-Acetylmuramyl-tripeptide + N-Acetyl-D-glucosamine(anhydrous)N-Acetylmuramyl-tetrapeptide  (periplasm)

5. N-Acetyl-D-glucosamine(anhydrous)N-Acetylmuramyl-tripeptide amidase (periplasm) (AGM3PApp)
   N-Acetyl-D-glucosamine(anhydrous)N-Acetylmuramyl-tripeptide + H2O → L-alanine-D-glutamate-meso-2,6-diaminoheptanedioate + N-Acetyl-D-glucosamine(anhydrous)N-Acetylmuramic acid  (periplasm)

6. Tripeptide (LalaDgluMdap) transport via ABC system (periplasm) (3PEPTabcpp)
   L-alanine-D-glutamate-meso-2,6-diaminoheptanedioate [periplasm] + ATP [cytosol] + H2O [cytosol] → L-alanine-D-glutamate-meso-2,6-diaminoheptanedioate [cytosol] + ADP [cytosol] + H+ [cytosol] + Phosphate [cytosol]
   Genes: k141_32_100 or (k141_32_100 and k141_39_58) or (k141_32_100 and k141_32_62 and k141_36_34) or (k141_32_100 and k141_36_34 and k141_39_58) or (k141_32_100 and k141_39_57 and k141_39_58) or (k141_36_34 and k141_39_58 and k141_39_61)

7. UDP-N-acetylmuramate:L-alanyl-gamma-D-glutamyl-meso-diaminopimelate ligase (UM3PL)
   L-alanine-D-glutamate-meso-2,6-diaminoheptanedioate + ATP + UDP-N-acetylmuramate → ADP + H+ + Phosphate + UDP-N-acetylmuramoyl-L-alanyl-D-gamma-glutamyl-meso-2,6-diaminopimelate  (cytosol)
   Genes: k141_12_34

8. GlcNAc-anhMurNAc transport in via proton symport (periplasm) (AGMt2pp)
   N-Acetyl-D-glucosamine(anhydrous)N-Acetylmuramic acid [periplasm] + H+ [periplasm] → N-Acetyl-D-glucosamine(anhydrous)N-Acetylmuramic acid [cytosol] + H+ [cytosol]

9. N-Acetyl-D-glucosamine(anhydrous)N-Acetylmuramyl beta -1,4-N-acetylglucosaminidase (AGMH)
   N-Acetyl-D-glucosamine(anhydrous)N-Acetylmuramic acid + H2O → N-Acetyl-D-glucosamine + 1,6-anhydrous-N-Acetylmuramate  (cytosol)
   Genes: k141_32_117

10. N-acetylglucosamine kinase (ACGAMK), EC 2.7.1.59
   N-Acetyl-D-glucosamine + ATP → N-Acetyl-D-glucosamine 6-phosphate + ADP + H+  (cytosol)

11. 1,6-anhydrous-N-Acetylmuramate kinase (ANHMK)
   1,6-anhydrous-N-Acetylmuramate + ATP + H2O → N-acetylmuramate 6-phosphate + ADP + H+  (cytosol)

12. GlcNAc-anhMurNAc tripeptide transport in via proton symport (periplasm) (AGM3Pt2pp)
   N-Acetyl-D-glucosamine(anhydrous)N-Acetylmuramyl-tripeptide [periplasm] + H+ [periplasm] → N-Acetyl-D-glucosamine(anhydrous)N-Acetylmuramyl-tripeptide [cytosol] + H+ [cytosol]

13. N-Acetyl-D-glucosamine(anhydrous)N-Acetylmuramyl-tripeptide beta -1,4-N-acetylglucosaminidase (AGM3PH)
   N-Acetyl-D-glucosamine(anhydrous)N-Acetylmuramyl-tripeptide + H2O → N-Acetyl-D-glucosamine + 1,6-anhydrous-N-Acetylmuramyl-tripeptide  (cytosol)
   Genes: k141_32_117

14. Anhydrous-N-Acetylmuramyl-tripeptide amidase (AM3PA)
   1,6-anhydrous-N-Acetylmuramyl-tripeptide + H2O → L-alanine-D-glutamate-meso-2,6-diaminoheptanedioate + 1,6-anhydrous-N-Acetylmuramate  (cytosol)

15. N-Acetyl-D-glucosamine(anhydrous)N-Acetylmuramyl-tetrapeptide amidase (periplasm) (AGM4PApp)
   N-Acetyl-D-glucosamine(anhydrous)N-Acetylmuramyl-tetrapeptide + H2O → L-alanine-D-glutamate-meso-2,6-diaminoheptanedioate-D-alanine + N-Acetyl-D-glucosamine(anhydrous)N-Acetylmuramic acid  (periplasm)

16. Tetrapeptide (LalaDgluMdapDala) transport via ABC system (periplasm) (4PEPTabcpp)
   L-alanine-D-glutamate-meso-2,6-diaminoheptanedioate-D-alanine [periplasm] + ATP [cytosol] + H2O [cytosol] → L-alanine-D-glutamate-meso-2,6-diaminoheptanedioate-D-alanine [cytosol] + ADP [cytosol] + H+ [cytosol] + Phosphate [cytosol]
   Genes: k141_32_100 or (k141_32_100 and k141_39_58) or (k141_32_100 and k141_32_62 and k141_39_57) or (k141_32_100 and k141_39_57 and k141_39_58) or (k141_39_57 and k141_39_58 and k141_39_61)

17. UDP-N-acetylmuramate:L-alanyl-gamma-D-glutamyl-meso-diaminopimelate-D-alanine ligase (UM4PL)
   L-alanine-D-glutamate-meso-2,6-diaminoheptanedioate-D-alanine + ATP + UDP-N-acetylmuramate → ADP + H+ + Phosphate + UDP-N-acetylmuramoyl-L-alanyl-D-gamma-glutamyl-meso-2,6-diaminopimelate-D-alanine  (cytosol)
   Genes: k141_12_34

18. UDP-N-acetylmuramoyl-L-alanyl-D-gamma-glutamyl-meso-2,6-diaminopimelate-D-alanine L,D-carboxypeptidase (UM4PCP)
   H2O + UDP-N-acetylmuramoyl-L-alanyl-D-gamma-glutamyl-meso-2,6-diaminopimelate-D-alanine → D-Alanine + UDP-N-acetylmuramoyl-L-alanyl-D-gamma-glutamyl-meso-2,6-diaminopimelate  (cytosol)

19. GlcNAc-anhMurNAc tetrapeptide transport in via proton symport (periplasm) (AGM4Pt2pp)
   N-Acetyl-D-glucosamine(anhydrous)N-Acetylmuramyl-tetrapeptide [periplasm] + H+ [periplasm] → N-Acetyl-D-glucosamine(anhydrous)N-Acetylmuramyl-tetrapeptide [cytosol] + H+ [cytosol]

20. N-Acetyl-D-glucosamine(anhydrous)N-Acetylmuramyl-tetrapeptide beta -1,4-N-acetylglucosaminidase (AGM4PH)
   N-Acetyl-D-glucosamine(anhydrous)N-Acetylmuramyl-tetrapeptide + H2O → N-Acetyl-D-glucosamine + 1,6-anhydrous-N-Acetylmuramyl-tetrapeptide  (cytosol)
   Genes: k141_32_117

21. Anhydrous-N-Acetylmuramyl-tetrapeptide amidase (AM4PA)
   1,6-anhydrous-N-Acetylmuramyl-tetrapeptide + H2O → L-alanine-D-glutamate-meso-2,6-diaminoheptanedioate-D-alanine + 1,6-anhydrous-N-Acetylmuramate  (cytosol)

22. Murein L,D-endopeptidase (murein5px3p) (periplasm) (MLDEP2pp)
   H2O + Two disacharide linked murein units, pentapeptide corsslinked tripeptide (A2pm->A2pm) (middle of chain) → Two linked disacharide pentapeptide and tripeptide murein units (uncrosslinked, middle of chain)  (periplasm)

Genes: k141_32_100, k141_39_58, k141_32_62, k141_36_34, k141_39_57, k141_39_61, k141_32_117, k141_17_96, k141_12_34